One subsystem of EMBL GEMs Caecibacter massiliensis Marseille P2974, a genome-scale metabolic model of Caecibacter massiliensis Marseille P2974: 3 reactions and 3 genes.
The model file names no subsystems; reactions are grouped by the subsystem or pathway that their identifiers have in BiGG, VMH, KEGG or MetaCyc, so a group may be only a fragment of its pathway.

reaction | equation | compartment | EC | gene rule | PMID
Adenylate kinase (Inorganic triphosphate) | AMP + Inorganic triphosphate <-> ADP + Diphosphate | cytosol | 2.7.4.3 | WP_059076109.1 | -
CTP synthase  NH3 | ATP + Ammonium + UTP -> ADP + CTP + 2 H+ + Phosphate | cytosol | 6.3.4.2 | WP_059076690.1 | -
5-Methylcytosine aminohydrolase | H+ + H2O + 5-Methylcytosine <-> Ammonium + Thymine | cytosol | 3.5.4.1 | WP_059075994.1 | -

Genes: WP_059076109.1, WP_059076690.1, WP_059075994.1

Subsystem: Nucleotide Metabolism